AGORA2 Salmonella enterica subsp enterica serovar Agona str 34 H 09: Nucleotide salvage pathway
Organism: Salmonella enterica subsp enterica serovar Agona str 34 H 09
4 reactions and 6 genes.

1. Adenine Phosphoribosyltransferase (ADPT), EC 2.4.2.7, 2.4.2.8
   Adenine + 5-Phospho-alpha-D-ribose 1-diphosphate -> AMP + Diphosphate  (cytosol)
   Genes: SA34_RS09175 or WP_000127350.1

2. Guanine Phosphoribosyltransferase (GUAPRT), EC 2.4.2.22, 2.4.2.7, 2.4.2.8
   Guanine + 5-Phospho-alpha-D-ribose 1-diphosphate -> GMP + Diphosphate  (cytosol)
   Genes: SA34_RS24850 or SA34_RS24650

3. Hypoxanthine Phosphoribosyltransferase (Hypoxanthine) (HXPRT), EC 2.4.2.8
   Hypoxanthine + 5-Phospho-alpha-D-ribose 1-diphosphate -> IMP + Diphosphate  (cytosol)
   Genes: SA34_RS24850

4. uracil phosphoribosyltransferase (UPPRT), EC 2.4.2.9
   5-Phospho-alpha-D-ribose 1-diphosphate + uracil -> Diphosphate + UMP  (cytosol)
   Genes: (SA34_RS16235 or WP_000706208.1) and unknown gene

Genes: SA34_RS09175, WP_000127350.1, SA34_RS24850, SA34_RS24650, SA34_RS16235, WP_000706208.1